Thiamine metabolism in Enterococcus faecalis T21
Subsystem of AGORA2 Enterococcus faecalis T21, a genome-scale metabolic model of Enterococcus faecalis T21, version 2.01. It holds 9 reactions and 10 genes.

1. tRNA uracil 4-sulfurtransferase (THII)
   Adenylyl-[ThiS protein] + S-sulfanylcysteine-[IscS protein] + NADPH <-> AMP + HS-[IscS protein] + NADP+ + Thiocarboxy-[ThiS protein]  (cytosol)
   Genes: 1158669.3.2525_15.peg

2. thiazole phosphate synthesis (THZPSN)
   ATP + L-cysteine + 1-deoxy-D-xylulose 5-phosphate + L-tyrosine -> 4-Hydroxy-benzyl alcohol + 4-Methyl-5-(2-phosphoethyl)-thiazole + L-alanine + AMP + CO2 + H2O + H+ + Diphosphate  (cytosol)
   Genes: unknown genes and (UMW_RS12955 or UMW_RS14395) and unknown gene
   MetaNetX MNXR69971

3. thiamine-phosphate diphosphorylase (TMPPP), EC 2.5.1.3
   2-Methyl-4-amino-5-hydroxymethylpyrimidine diphosphate + 4-Methyl-5-(2-phosphoethyl)-thiazole + H+ -> Diphosphate + Thiamin monophosphate  (cytosol)
   Genes: UMW_RS15360
   MetaNetX MNXR55960

4. Thiamine-phosphate diphosphorylase (TMPPP_1)
   2-Methyl-4-amino-5-hydroxymethylpyrimidine diphosphate + 4-Methyl-5-[2-(phosphonooxy)ethyl]-1,3-thiazole-2-carboxylate + 2 H+ <-> CO2 + Diphosphate + Thiamin monophosphate  (cytosol)
   Genes: 1158669.3.2368_5.peg

5. Thiamin Pyrophosphokinase (Ec 2.7.6.2) (TMDPK)
   ATP + Thiamin -> AMP + H+ + Thiamine diphosphate  (cytosol)
   Genes: UMW_RS16925
   KEGG R00619; MetaNetX MNXR104886

6. thiaminase (TMN), EC 3.5.99.2
   H2O + Thiamin -> 4-Amino-5-hydroxymethyl-2-methylpyrimidine + 4-Methyl-5-(2-hydroxyethyl)-thiazole + H+  (cytosol)
   Genes: UMW_RS15315
   MetaNetX MNXR5106

7. hydroxymethylpyrimidine kinase (ATP) (HMPK1), EC 2.7.1.49
   4-Amino-5-hydroxymethyl-2-methylpyrimidine + ATP -> 4-Amino-2-methyl-5-phosphomethylpyrimidine + ADP + H+  (cytosol)
   Genes: UMW_RS15355
   MetaNetX MNXR2985

8. phosphomethylpyrimidine kinase (PMPK), EC 2.7.4.7
   4-Amino-2-methyl-5-phosphomethylpyrimidine + ATP -> 2-Methyl-4-amino-5-hydroxymethylpyrimidine diphosphate + ADP  (cytosol)
   Genes: 1158669.3.2367_18.peg
   MetaNetX MNXR69768

9. hydroxyethylthiazole kinase (HETZK), EC 2.7.1.50
   4-Methyl-5-(2-hydroxyethyl)-thiazole + ATP -> 4-Methyl-5-(2-phosphoethyl)-thiazole + ADP + H+  (cytosol)
   Genes: UMW_RS15365
   MetaNetX MNXR2946